Exchange and demand reactions in Escherichia coli str. K-12 substr. MG1655
Subsystem of iAF1260_with_groups (cnapy-org/metabolic-pathway-maps), a genome-scale metabolic model of Escherichia coli str. K-12 substr. MG1655. It holds 304 reactions.

Boundary reactions, extracellular space, leaves the system: KDO(2)-lipid IV(A); Hydrogen peroxide; Nitric oxide; D-Allose; Butyrate (n-C4:0); Glycolate; D-Galactarate; L-Fucose; Trehalose; L-Malate; Maltotriose; L-Asparagine; Ferroxamine minus Fe(3); Nitrite; 2',3'-Cyclic GMP; Fructoselysine; Phenylpropanoate; 3'-cmp; Phosphoethanolamine KDO(2)-lipid (A); L-Lysine; L-Idonate; Butanesulfonate; D-Glucosamine; Isethionic acid; 3-hydroxycinnamic acid; (R)-Pantothenate; Sulfur dioxide; (R)-Propane-1,2-diol; UMP; Hepta-acylated KDO(2)-lipid (A); D-Glucuronate 1-phosphate; D-Lactate; L-Xylulose; Guanine; 3'-AMP; UDP-N-acetyl-D-glucosamine; D-Galactonate; 2,3-diaminopropionate; Hg2+; NMN; Coprogen; Oxidized glutathione; Uridine; Deoxycytidine; Sn-Glycero-3-phospho-1-inositol; Sn-Glycero-3-phosphocholine; N-Acetyl-D-glucosamine(anhydrous)N-Acetylmuramic acid; Sn-Glycero-3-phosphoethanolamine; Sulfite; Choline; Cu+; GMP; Hexadecenoate (n-C16:1); Glycerophosphoserine; L-Lactate; Core oligosaccharide lipid A; Cys-Gly; L-Homoserine; 3,4-Dihydroxyphenylacetaldehyde; Reduced glutathione; Hydrogen cyanide; Deoxyadenosine; L-Tyrosine; Aerobactin minus Fe3; Indole; 2-Dehydro-3-deoxy-D-gluconate; Ethanol; IMP; Phosphotyrosine; Cytosine; L-Ascorbate; S-Methyl-L-methionine; KDO(2)-lipid (A); Maltohexaose; Xanthosine; Thymine; L-Serine; Glycerol 3-phosphate; Deoxyguanosine; L-Glutamate; Ferric 2,3-dihydroxybenzoylserine; Fe-enterobactin; Dimethyl sulfide; Glycerophosphoglycerol; Octadecanoate (n-C18:0); N-Acetyl-D-glucosamine; Putrescine; Deoxyuridine; (enterobacterial common antigen)x4 core oligosaccharide lipid A; Dimethyl sulfoxide; D-Serine; Formaldehyde; N-Acetyl-D-galactosamine 1-phosphate; D-Alanine; Ethanesulfonate; Deoxyinosine; Fumarate; Dihydroxyacetone; L-Alanine; N-Acetyl-D-glucosamine 1-phosphate; Urea; Protoheme; N-Acetylmuramate; L-Methionine Sulfoxide; Alpha-D-Ribose 5-phosphate; D-Fructuronate; L-Threonine O-3-phosphate; Trimethylamine N-oxide; D-Sorbitol; D-Glucarate; N-Acetyl-D-galactosamine; 4-Amino-4-deoxy-L-arabinose modified core oligosaccharide lipid A; L-Arabinose; Trimethylamine; (S)-Propane-1,2-diol; Adenine; L-Threonine; 5-Dehydro-D-gluconate; L-methionine-R-sulfoxide; Cadmium; 2-Oxoglutarate; Adenosylcobalamin; L-Cysteine; L-alanine-D-glutamate-meso-2,6-diaminoheptanedioate; L-Leucine; D-Glucose 6-phosphate; DTMP; Psicoselysine; (O16 antigen)x4 core oligosaccharide lipid A; Inosine; Adenosine; Galactitol; GDP; Dodecanoate (n-C12:0); 3'-GMP; D-Glucose 1-phosphate; Lactose; Maltose; Agmatine; UDP-N-acetyl-D-galactosamine; Acetaldehyde; Phenylacetaldehyde; D-Gluconate; Octanoate (n-C8:0); Fe(III)dicitrate; Enterochelin; Sulfoacetate; Fe(III)hydroxamate; Glycine; Cold adapted KDO(2)-lipid (A).
Boundary reactions, extracellular space, leaves the system: L-Aspartate; Sucrose; UDPgalactose; Thiamin; 3'-UMP; D-Mannose 6-phosphate; DUMP; D-Fructose 6-phosphate; Uracil; Thiocyanate; Coprogen unloaded (no Fe(III)); 2',3'-Cyclic AMP; 3-(3-hydroxy-phenyl)propionate; D-Fructose; Alpha-D-Galactose 1-phosphate; L-Phenylalanine; L-Glutamine; Superoxide anion; Xanthine; DAMP; O-Acetyl-L-serine; Succinate; 2',3'-Cyclic CMP; GTP; Tyramine; Guanosine; Ferrichrome minus Fe(III); Myo-Inositol hexakisphosphate; Spermidine; O-Phospho-L-serine; Phenethylamine; Tetradecanoate (n-C14:0); N-Acetylneuraminate; DIMP; Propionate (n-C3:0); 1,4-alpha-D-glucan; L-Tryptophan; L-Prolinylglycine; L-Isoleucine; Allantoin; Cytidine; DGMP; Nicotinate; Cyanate; L-Carnitine; H2; Pyruvate; Silver; UDP-D-glucuronate; Acetate; Thymidine; Citrate; Shikimate; 4-Hydroxyphenylacetaldehyde; Ethanolamine; L-Rhamnose; Fe(III)hydoxamate, unloaded; Phosphonate; L-Arginine; 2',3'-Cyclic UMP; UDPglucose; Ornithine; Ferroxamine; Acetoacetate; Glycerol 2-phosphate; D-Galacturonate; Methanesulfonate; 1,5-Diaminopentane; Glycerol; Nitrate; Melibiose; Gamma-butyrobetaine; Hepta-acylated core oligosaccharide lipid A (E. coli); Hexanoate (n-C6:0); Glycine betaine; Formate; Ferrichrome; Thiosulfate; D-Glyceraldehyde; Dopamine; Xanthosine 5'-phosphate; D-Glucosamine 6-phosphate; Taurine; Arsenite; D-Mannitol; Cobinamide; D-Xylose; D-Mannose; CO2; Orotate; 2(alpha-D-Mannosyl)-D-glycerate; AMP; Maltopentaose; Meso-2,6-Diaminoheptanedioate; Beta D-Galactose; L-Lyxose; Nickel; Hypoxanthine; Propanal; L-Proline; D-Ribose; Myo-Inositol; D-Alanyl-D-alanine; CMP; Tetradecenoate (n-C14:1); Hexadecanoate (n-C16:0); 4-Aminobutanoate; Octadecenoate (n-C18:1); D-Glucuronate; L-alanine-D-glutamate-meso-2,6-diaminoheptanedioate-D-alanine; Aerobactin; L-Histidine; L-Valine; L-Methionine; D-Malate; N-Acetyl-D-mannosamine; (R)-Glycerate; Nitrous oxide; Decanoate (n-C10:0); Hydrogen sulfide; D-Cysteine; Beta-Alanine; DCMP; Maltotetraose; D-Methionine; D-Galactose; L-tartrate; L-Galactonate.
Boundary reactions, extracellular space, both ways: Fe3+; Chloride; Mn2+; Sulfate; H2O; Fe2+; Calcium; D-Glucose; Co2+; Cob(I)alamin; H+; Phosphate; Ammonium; Potassium; Zinc; Cu2+; Sodium; Magnesium; Tungstate; Molybdate; O2.
Boundary reactions, cytosol, leaves the system: 4-Hydroxy-benzyl alcohol; Aminoacetaldehyde; 5'-deoxyribose; 4-hydroxy-5-methyl-3(2H)-furanone; Oxamate.